Fischerella-sp-NIES-3754 (paromita98/RECONSTRUCTION-OF-GENOME-SCALE-METABOLIC-MODEL): L-aspartate degradation I
Organism: an organism or community that the file does not name
7 reactions and 2 genes.

- 2-Oxoglutarate + L-Aspartate ⇌ L-Glutamate + Oxaloacetate in the cytosol. L-Aspartate:2-oxoglutarate aminotransferase (EC 2.6.1.1), encoded by NZ_AP017305_1_3475754_3476911.
- 2-Oxoglutarate + L-Phenylalanine ⇌ L-Glutamate + Phenylpyruvate in the cytosol. L-Phenylalanine:2-oxoglutarate aminotransferase (EC 2.6.1.1, 2.6.1.57, 2.6.1.27), encoded by NZ_AP017305_1_1701530_1700427 or NZ_AP017305_1_3475754_3476911.
- 2-Oxoglutarate + L-Tyrosine ⇌ L-Glutamate + p-hydroxyphenylpyruvate in the cytosol. L-Tyrosine:2-oxoglutarate aminotransferase (EC 2.6.1.1), encoded by NZ_AP017305_1_1701530_1700427 or NZ_AP017305_1_3475754_3476911.
- 2-Oxoglutarate + L-Cysteine ⇌ L-Glutamate + Mercaptopyruvate in the cytosol. L-Cysteine:2-oxoglutarate aminotransferase (EC 2.6.1.1), encoded by NZ_AP017305_1_3475754_3476911.
- 2-Oxoglutarate + L-Cysteate ⇌ L-Glutamate + 3-Sulfopyruvate in the cytosol. L-Cysteate:2-oxoglutarate aminotransferase (EC 2.6.1.1), encoded by NZ_AP017305_1_3475754_3476911.
- 2-Oxoglutarate + 3-Sulfinoalanine ⇌ L-Glutamate + 3-Sulfinopyruvate in the cytosol. 3-Sulfino-L-alanine:2-oxoglutarate aminotransferase (EC 2.6.1.1), encoded by NZ_AP017305_1_3475754_3476911.
- 2-Oxoglutarate + (2S,4R)-2-amino-4-hydroxypentanedioate ⇌ L-Glutamate + (2R)-2-hydroxy-4-oxopentanedioate in the cytosol. L-erythro-4-Hydroxyglutamate:2-oxoglutarate aminotransferase (EC 2.6.1.1), encoded by NZ_AP017305_1_3475754_3476911.

Genes: NZ_AP017305_1_3475754_3476911, NZ_AP017305_1_1701530_1700427